Organism: Escherichia coli (strain B / BL21-DE3)
Category: Metabolic
Propagated by homology from PW000936

## Summary
The metabolism of porphyrin begins with with glutamic acid being processed by an ATP-driven glutamyl-tRNA synthetase by interacting with hydrogen ion and tRNA(Glu), resulting in amo, pyrophosphate and L-glutamyl-tRNA(Glu) Glutamic acid. Glutamic acid can be obtained as a result of L-glutamate metabolism pathway, glutamate / aspartate : H+ symporter GltP, glutamate:sodium symporter or a glutamate / aspartate ABC transporter . L-glutamyl-tRNA(Glu) Glutamic acid interacts with a NADPH glutamyl-tRNA reductase resulting in a NADP, a tRNA(Glu) and a (S)-4-amino-5-oxopentanoate. This compound interacts with a glutamate-1-semialdehyde aminotransferase resulting a 5-aminolevulinic acid. This compound interacts with a porphobilinogen synthase resulting in a hydrogen ion, water and porphobilinogen. The latter compound interacts with water resulting in hydroxymethylbilane synthase resulting in ammonium, and hydroxymethylbilane. Hydroxymethylbilane can either be dehydrated to produce uroporphyrinogen I or interact with a uroporphyrinogen III synthase resulting in a water molecule and a uroporphyrinogen III. Uroporphyrinogen I interacts with hydrogen ion through a uroporphyrinogen decarboxylase resulting in a carbon dioxide and a coproporphyrinogen I Uroporphyrinogen III can be metabolized into precorrin by interacting with a S-adenosylmethionine through a siroheme synthase resulting in hydrogen ion, an s-adenosylhomocysteine and a precorrin-1. On the other hand, Uroporphyrinogen III interacts with hydrogen ion through a uroporphyrinogen decarboxylase resulting in a carbon dioxide and a Coproporphyrinogen III. Precorrin-1 reacts with a S-adenosylmethionine through a siroheme synthase resulting in a S-adenosylhomocysteine and a Precorrin-2. The latter compound is processed by a NAD dependent uroporphyrin III C-methyltransferase [multifunctional] resulting in a NADH and a sirohydrochlorin. This compound then interacts with Fe 2+ uroporphyrin III C-methyltransferase [multifunctional] resulting in a hydrogen ion and a siroheme. The siroheme is then processed in sulfur metabolism pathway. Uroporphyrinogen III can be processed in anaerobic or aerobic condition. Anaerobic: Uroporphyrinogen III interacts with an oxygen molecule, a hydrogen ion through a coproporphyrinogen III oxidase resulting in water, carbon dioxide and protoporphyrinogen IX. The latter compound then interacts with an 3 oxygen molecule through a protoporphyrinogen oxidase resulting in 3 hydrogen peroxide and a Protoporphyrin IX Aerobic: Uroporphyrinogen III reacts with S-adenosylmethionine through a coproporphyrinogen III dehydrogenase resulting in carbon dioxide, 5-deoxyadenosine, L-methionine and protoporphyrinogen IX. The latter compound interacts with a meanquinone through a protoporphyrinogen oxidase resulting in protoporphyrin IX. The protoporphyrin IX interacts with Fe 2+ through a ferrochelatase resulting in a hydrogen ion and a ferroheme b. The ferroheme b can either be incorporated into the oxidative phosphorylation as a cofactor of the enzymes involved in that pathway or it can interact with hydrogen peroxide through a catalase HPII resulting in a heme D. Heme D can then be incorporated into the oxidative phosphyrlation pathway as a cofactor of the enzymes involved in that pathway. Ferroheme b can also interact with water and a farnesyl pyrophosphate through a heme O synthase resulting in a release of pyrophosphate and heme O. Heme O is then incorporated into the Oxidative phosphorylation pathway.

Pathway: Porphyrin Metabolism (PW451474)